Galactose metabolism in Streptococcus pneumoniae 6901 05
Subsystem of AGORA2 Streptococcus pneumoniae 6901 05, a genome-scale metabolic model of Streptococcus pneumoniae 6901 05, version 2.01. It holds 10 reactions and 13 genes.

1. 6-phospho-beta-galactosidase, EC 3.2.1.85
   Water + Lactose 6-phosphate ⇌ 6-Phospho-D-galactose + D-glucose  (cytosol)

2. 6-phospho-beta-galactosidase, EC 3.2.1.85
   Water + Lactose 6-phosphate ⇌ 6-Phospho-D-galactose + beta D-glucose  (cytosol)
   Genes: SPAR122_RS08585

3. galactose-6-phosphate isomerase, EC 5.3.1.26
   6-Phospho-D-galactose ⇌ D-Tagatose 6-phosphate  (cytosol)
   Genes: SPAR122_RS08620 or SPAR122_RS08615

4. b-galactosidase, EC 3.2.1.23
   Water + Lactose → D-Galactose + D-glucose  (cytosol)
   Genes: SPAR122_RS06125 or SPAR122_RS03655

5. Galactokinase, EC 2.7.1.6
   ATP + D-Galactose → ADP + D-galactopyranose 1-phosphate + proton  (cytosol)
   Genes: SPAR122_RS11635

6. Galactose-1-Phosphate Uridylyltransferase, EC 2.7.7.10, 2.7.7.64
   D-galactopyranose 1-phosphate + proton + UTP ⇌ Diphosphate + UDP-D-galactose(2-)  (cytosol)
   Genes: SPAR122_RS11520 or SPAR122_RS11630

7. UDPglucose 4-Epimerase, EC 5.1.3.2
   UDPglucose ⇌ UDP-D-galactose(2-)  (cytosol)
   Genes: SPAR122_RS11700 or SPAR122_RS10435 or SPAR122_RS11515

8. UDPglucose-Hexose-1-Phosphate Uridylyltransferase, EC 2.7.7.12
   D-galactopyranose 1-phosphate + UDPglucose ⇌ D-Glucose 1-phosphate + UDP-D-galactose(2-)  (cytosol)

9. UTP-Glucose-1-Phosphate Uridylyltransferase, EC 2.7.7.9
   D-Glucose 1-phosphate + proton + UTP ⇌ Diphosphate + UDPglucose  (cytosol)
   Genes: SPAR122_RS13035

10. Tagatose-bisphosphate aldolase, EC 4.1.2.40
   D-Tagatose 1,6-biphosphate ⇌ Dihydroxyacetone phosphate + Glyceraldehyde 3-phosphate  (cytosol)
   Genes: SPAR122_RS08605

Genes: SPAR122_RS08585, SPAR122_RS08620, SPAR122_RS08615, SPAR122_RS11635, SPAR122_RS11520, SPAR122_RS11630, SPAR122_RS13035, SPAR122_RS06125, SPAR122_RS03655, SPAR122_RS08605, SPAR122_RS11700, SPAR122_RS10435, SPAR122_RS11515